Tetrahydromonapterin Biosynthesis (SMP0469915)

Organism: Helicobacter pylori P12
Category: Metabolite Pathway / Metabolic
Propagated by homology from SMP0002057

Description
This pathway demonstrates the biosynthesis of tetrahydromonapterin in E.coli. However, it is still unclear about biological role of tetrahydromonapterin. GTP cyclohydrolase 1 generates formic acid and 7,8-dihydroneopterin 3'-triphosphate with cofactor GTP and water. 7,8-dihydroneopterin 3'-triphosphate is converted to dihydromonapterin-triphosphate by d-erythro-7,8-dihydroneopterin triphosphate epimerase (folX). Later, dihydromonapterin-triphosphate is hydroxylated to dihydromethysticin, and eventually form tetrahydromonapterin via dihydromonapterin reductase (folM) with cofactor NADPH.